Ubiquinone and other terpenoid-quinone biosynthesis in Bacteroides sp 3 1 33FAA
Subsystem of AGORA2 Bacteroides sp 3 1 33FAA, a genome-scale metabolic model of Bacteroides sp 3 1 33FAA, version 2.01. It holds 14 reactions and 12 genes.

- S-Adenosyl-L-methionine + 2-Octaprenyl-3-methyl-5-hydroxy-6-methoxy-1,4-benzoquinone <=> S-Adenosyl-L-homocysteine + Ubiquinone-8 in the cytosol. 3-demethylubiquinone-9 3-o-methyltransferase (EC 2.1.1.64), encoded by 457391.3.1901_11.peg or 457391.3.1901_11.peg. MetaNetX MNXR85363.
- 2-Demethylmenaquinone 8 + S-Adenosyl-L-methionine <=> S-Adenosyl-L-homocysteine + proton + Menaquinone 8 in the cytosol. S-adenosylmethione:2-demthylmenaquinone methyltransferase (menaquinone 8), encoded by 457391.3.528.peg. MetaNetX MNXR68360.
- S-Adenosyl-L-methionine + Demethylphylloquinone <=> S-Adenosyl-L-homocysteine + proton + phylloquinone in the cytosol. 2-heptaprenyl-1,4-naphthoquinone methyltransferase (EC 2.1.1.163) (EC 2.1.1.-), encoded by 457391.3.peg.528 or 457391.3.peg.528. MetaNetX MNXR74897.
- chorismate <=> Isochorismate in the cytosol. isochorismate synthase (EC 5.4.99.6), encoded by 457391.3.692.peg. MetaNetX MNXR3070.
- 2-Oxoglutarate + proton + Isochorismate => 2-Succinyl-5-enolpyruvyl-6-hydroxy-3-cyclohexene-1-carboxylate + Carbon dioxide in the cytosol. 2-succinyl-5-enolpyruvyl-6-hydroxy-3-cyclohexene-1-carboxylic-acid synthase (EC 2.2.1.9), encoded by 457391.3.693.peg. MetaNetX MNXR57284.
- 2-Succinyl-5-enolpyruvyl-6-hydroxy-3-cyclohexene-1-carboxylate => 2-Succinyl-6-hydroxy-2,4-cyclohexadiene-1-carboxylate + Pyruvate in the cytosol. 2-succinyl-6-hydroxy-2,4-cyclohexadiene-1-carboxylate synthase (EC 4.2.99.20), encoded by 457391.3.2839.peg. MetaNetX MNXR57288.
- 2-Succinyl-6-hydroxy-2,4-cyclohexadiene-1-carboxylate => Water + o-Succinylbenzoate in the cytosol. O-succinylbenzoate-CoA synthase (EC 4.2.1.-), encoded by 457391.3.696.peg. MetaNetX MNXR4945.
- ATP + Coenzyme A + o-Succinylbenzoate => AMP + Diphosphate + O-Succinylbenzoyl-CoA in the cytosol. o-succinylbenzoate-CoA ligase (EC 6.2.1.26), encoded by 457391.3.697.peg. MetaNetX MNXR4944.
- O-Succinylbenzoyl-CoA => Coenzyme A + 1,4-Dihydroxy-2-naphthoate in the cytosol. naphthoate synthase (EC 4.1.3.36), encoded by 457391.3.694.peg. MetaNetX MNXR3857.
- 1,4-Dihydroxy-2-naphthoate + Phytyl diphosphate <=> Carbon dioxide + Demethylphylloquinone + proton + Diphosphate in the cytosol. 1,4-dihydroxy-2-naphthoate octaprenyltransferase (EC 2.5.1.74), encoded by 457391.3.peg.4348. MetaNetX MNXR74896.
- 1,4-Dihydroxy-2-naphthoate + all-trans-Octaprenyl diphosphate => 2-Demethylmenaquinone 8 + Carbon dioxide + proton + Diphosphate in the cytosol. 1,4-dihydroxy-2-naphthoate octaprenyltransferase, encoded by 457391.3.4348.peg.
- 1,4-Dihydroxy-2-naphthoate + proton + all-trans-Octaprenyl diphosphate => 2-Demethylmenaquinol 8 + Carbon dioxide + Diphosphate in the cytosol. 1,4-dihydroxy-2-naphthoate octaprenyltransferase (EC 2.5.1.74), encoded by 457391.3.peg.4348. MetaNetX MNXR55224.
- 1,4-Dihydroxy-2-naphthoyl-CoA + Water => Coenzyme A + 1,4-Dihydroxy-2-naphthoate + proton in the cytosol. 1,4-dihydroxy-2-naphthoyl-CoA hydrolase, encoded by 457391.3.691.peg.
- 2-Octaprenyl-6-hydroxyphenol + S-Adenosyl-L-methionine => 2-Octaprenyl-6-methoxyphenol + S-Adenosyl-L-homocysteine + proton in the cytosol. 2-octaprenyl-6-hydroxyphenol methylase (EC 2.1.1.222, 2.1.1.64), encoded by 457391.3.1901_11.peg or 457391.3.1901_11.peg. MetaNetX MNXR3953.